Protein export - Aeromonas sp. CU5
KEGG pathway aem03060
Organism: Aeromonas sp. CU5 (Prokaryotes > Bacteria > other Gammaproteobacteria > Aeromonas)
Genes are placed on KEGG's reference pathway by orthology. The organism may not use every step.
Class: Genetic Information Processing > Folding, sorting and degradation

[Genes]
- CK911_18440: preprotein translocase subunit SecY [K03076]
- CK911_15830: preprotein translocase subunit SecE [K03073]
- CK911_00255: preprotein translocase subunit SecG [K03075]
- secD (CK911_04280): protein translocase subunit SecD [K03072]
- secD (CK911_09080): protein translocase subunit SecD [K03072]
- secF (CK911_04275): protein translocase subunit SecF [K03074]
- secF (CK911_09075): protein translocase subunit SecF [K03074]
- CK911_09085: preprotein translocase subunit YajC [K03210]
- CK911_17265: membrane protein insertase YidC [K03217]
- CK911_14835: preprotein translocase subunit SecA [K03070; EC 7.4.2.8]
- CK911_18195: protein-export chaperone SecB [K03071]
- CK911_19860: signal recognition particle protein [K03106; EC 3.6.5.4]
- ffs (CK911_07955): signal recognition particle sRNA small type [K01983]
- CK911_15555: signal recognition particle-docking protein FtsY [K03110]
- arsA (CK911_04720): arsenical pump-driving ATPase [K01551; EC 7.3.2.7, 7.3.-.-]
- CK911_15640: twin-arginine translocase TatA/TatE family subunit [K03116]
- CK911_17030: twin-arginine translocase subunit TatA [K03116]
- CK911_17025: twin-arginine translocase subunit TatB [K03117]
- tatC (CK911_17020): twin-arginine translocase subunit TatC [K03118]
- lepB (CK911_00695): signal peptidase I [K03100; EC 3.4.21.89]
- CK911_19955: lipoprotein signal peptidase [K03101; EC 3.4.23.36]
